Organism: Bos taurus
Category: Metabolic

Description
A triglyceride (TG, triacylglycerol, TAG, or triacylglyceride) is an ester derived from glycerol and three fatty acids. Triglycerides are the main constituents of body fat in humans and other animals, as well as vegetable fat. They are also present in the blood to enable the bidirectional transference of adipose fat and blood glucose from the liver, and are a major component of human skin oils (Wikipedia). De novo biosynthesis of triglycerides is also known as the phosphatidic acid pathway, and it is mainly associated with the liver and adipose tissue. All membrane-localized enzymes are coloured dark green in the image. First, dihydroxyacetone phosphate (or glycerone phosphate) from glycolysis is used by the cytosolic enzyme glycerol-3-phosphate dehydrogenase [NAD(+)] to synthesize sn-glycerol 3-phosphate. Second, the mitochondrial outer membrane enzyme glycerol-3-phosphate acyltransferase esterifies an acyl-group to the sn-1 position of sn-glycerol 3-phosphate to form 1-acyl-sn-glycerol 3-phosphate (lysophosphatidic acid or LPA). The next three steps are localized to the endoplasmic reticulum membrane. The enzyme 1-acyl-sn-glycerol-3-phosphate acyltransferase converts LPA into phosphatidic acid (1,2-diacyl-sn-glycerol 3-phosphate) by esterifying an acyl-group to the sn-2 position of the glycerol backbone. Next, magnesium-dependent phosphatidate phosphatase catalyzes the conversion of phosphatidic acid into diacylglycerol. Last, the enzyme diacylglycerol O-acyltransferase synthesizes triacylglycerol from diacylglycerol and a fatty acyl-CoA.

Proteins
Glycerol-3-phosphate dehydrogenase [NAD(+)], cytoplasmic (GPD1, Q5EA88); Dihydroxyacetone phosphate acyltransferase (GNPAT, A4IF87); Lipin 1 (LPIN1, E1BPE8); Diacylglycerol O-acyltransferase 1 (DGAT1, Q8MK44); 1-acyl-sn-glycerol-3-phosphate acyltransferase alpha (AGPAT1, Q95JH2)

Metabolites
Coenzyme A; DG(21:0/22:0/0:0); Dihydroxyacetone phosphate; Docosanoyl-CoA; Glycerol 3-phosphate; Heneicosanoyl-CoA; Hydrogen Ion; Isododecanoyl-CoA; LPA(21:0/0:0); NAD; NADH; PA(21:0/22:0); Phosphate; TG(21:0/22:0/i-12:0); Water

Reactions
1. NADH + Dihydroxyacetone phosphate + Hydrogen Ion => NAD + Glycerol 3-phosphate; catalysed by Glycerol-3-phosphate dehydrogenase [NAD(+)], cytoplasmic (GPD1)
2. Heneicosanoyl-CoA + Glycerol 3-phosphate => Coenzyme A + LPA(21:0/0:0); catalysed by Dihydroxyacetone phosphate acyltransferase (GNPAT)
3. Transport: LPA(21:0/0:0) [Mitochondrial Outer Membrane] => LPA(21:0/0:0) [Endoplasmic Reticulum Membrane]
4. LPA(21:0/0:0) + Docosanoyl-CoA => Coenzyme A + PA(21:0/22:0); catalysed by 1-acyl-sn-glycerol-3-phosphate acyltransferase alpha (AGPAT1)
5. Water + PA(21:0/22:0) => DG(21:0/22:0/0:0) + Phosphate; catalysed by Lipin 1 (LPIN1)
6. Isododecanoyl-CoA + DG(21:0/22:0/0:0) => Coenzyme A + TG(21:0/22:0/i-12:0); catalysed by Diacylglycerol O-acyltransferase 1 (DGAT1)

Linked pathways
Glycolysis via Dihydroxyacetone phosphate

Pathway: De Novo Triacylglycerol Biosynthesis TG(21:0/22:0/i-12:0) (SMP0109578, PW110621)